Path2Models BMID000000142507: Carotenoid biosynthesis
Organism: Candidatus Portiera aleyrodidarum BT-B-HRs
9 reactions and 2 genes.
The model assigns no subsystems; reactions are grouped by the KEGG pathway of their KEGG reaction, so a group may be only a fragment of its pathway. Arrows are two-way because the pipeline did not curate directions.

1. carotenoid beta-end group lyase (decyclizing), EC 5.5.1.19
   all-trans-beta-carotene ⇌ gamma-carotene  (intracellular)
   Genes: B186_RS01305

2. carotenoid beta-end group lyase (decyclizing), EC 5.5.1.19
   lycopene ⇌ gamma-carotene  (intracellular)
   Genes: B186_RS01305

3. carotenoid beta-end group lyase (decyclizing), EC 5.5.1.-, 5.5.1.19
   delta-carotene ⇌ alpha-carotene  (intracellular)
   Genes: B186_RS01305

4. carotenoid beta-end group lyase (decyclizing), EC 5.5.1.19
   beta-zeacarotene ⇌ 7,8-Dihydro-beta-carotene  (intracellular)
   Genes: B186_RS01305

5. carotenoid beta-end group lyase (decyclizing), EC 5.5.1.-, 5.5.1.19
   neurosporene ⇌ beta-zeacarotene  (intracellular)
   Genes: B186_RS01305

6. 15-cis-phytoene:acceptor oxidoreductase, EC 1.3.99.-, 1.3.99.28, 1.3.99.29, 1.3.99.30, 1.3.99.31
   15-cis-phytoene + an oxidized electron acceptor ⇌ all-trans-phytofluene + AH2  (intracellular)
   Genes: B186_RS01315

7. 15-cis-phytoene:acceptor oxidoreductase, EC 1.3.5.5, 1.3.99.-, 1.3.99.28, 1.3.99.29, 1.3.99.30, 1.3.99.31
   all-trans-zeta-carotene + AH2 ⇌ all-trans-phytofluene + an oxidized electron acceptor  (intracellular)
   Genes: B186_RS01315

8. Neurosporene, hydrogen-donor:oxygen oxidoreductase, EC 1.3.5.6, 1.3.99.26, 1.3.99.30, 1.3.99.31
   2 H2O + lycopene + an oxidized electron acceptor ⇌ AH2 + dioxygen + neurosporene  (intracellular)
   Genes: B186_RS01315

9. zeta-Carotene, hydrogen-donor:oxygen oxidoreductase, EC 1.3.5.6, 1.3.99.26, 1.3.99.28, 1.3.99.30, 1.3.99.31
   2 H2O + an oxidized electron acceptor + neurosporene ⇌ all-trans-zeta-carotene + AH2 + dioxygen  (intracellular)
   Genes: B186_RS01315